A KEGG organism pathway
Organism: Serratia fonticola DSM 4576 (Prokaryotes > Bacteria > Enterobacteria > Serratia)
Projected from a reference pathway through KEGG orthologs, so not all of it need apply to this organism.

## Genes
WN53_09205: UDP-phosphate N-acetylglucosaminyl 1-phosphate transferase [K02851; EC 2.7.8.33, 2.7.8.35]

The pathway described above: O-Antigen repeat unit biosynthesis - Serratia fonticola DSM 4576
KEGG pathway sfw00542
Class: Metabolism > Glycan biosynthesis and metabolism

O-antigen is a repetitive glycan polymer synthesized as the most variable part in the lipopolysaccharide (LPS) biosynthesis (map00541). Structural diversity of O-antigen repeat units results from genetic diversity as summarized here for completely sequenced Escherichia coli genomes, many of which are for pathogenic strains.
